A KEGG organism pathway
Organism: Lolium perenne (perennial ryegrass) (Eukaryotes > Plants > Monocots > Grass family) (part 12 of 14)
The steps and any description are KEGG's general ones. This genome's genes are matched to them by orthology.

[Further reactions]
* 4a-Hydroxytetrahydrobiopterin <=> Dihydrobiopterin. 4a-Hydroxytetrahydrobiopterin <=> Dihydrobiopterin + H2O (R04734, EC 4.2.1.96). Catalysed by 4a-hydroxytetrahydrobiopterin dehydratase: 127343215.
* O-Acetyl-L-serine <=> S-Sulfo-L-cysteine. O-Acetyl-L-serine + Thiosulfate <=> S-Sulfo-L-cysteine + Acetate (R03132, EC 2.5.1.144). Catalysed by S-sulfo-L-cysteine synthase (O-acetyl-L-serine-dependent): 127344838.
* Naringenin <=> Naringenin 7-O-beta-D-glucoside. Naringenin 7-O-beta-D-glucoside + H2O <=> Naringenin + beta-D-Glucose (R13081, EC 3.2.1.21). Catalysed by beta-glucosidase: 127292836, 127292839, 127292840, 127292842, 127292844, 127292845, 127306368, 127306370, 127314089, 127322773, 127342296, 127344545; beta-glucosidase: 127293254, 127293258, 127293314, 127311509, 127331824, 127335541, 127335542, 127335577, 127335579, 127335580, 127335585, 127335586, 127340828, 127348490, 139829854.
* Apigenin <=> Luteolin. Apigenin + [Reduced NADPH---hemoprotein reductase] + Oxygen <=> Luteolin + [Oxidized NADPH---hemoprotein reductase] + H2O (R06537, EC 1.14.14.82). Catalysed by flavonoid 3'-monooxygenase: 127307462, 127312600.
* Apigenin <=> Naringenin. Naringenin + [Reduced NADPH---hemoprotein reductase] + Oxygen <=> Apigenin + [Oxidized NADPH---hemoprotein reductase] + 2 H2O (R12278, EC 1.14.19.76). Catalysed by flavone synthase II: 127331054.
* Tyramine <=> 4-Hydroxyphenylacetaldehyde. Tyramine + H2O + Oxygen <=> 4-Hydroxyphenylacetaldehyde + Ammonia + Hydrogen peroxide (R02382, EC 1.4.3.21). Catalysed by primary-amine oxidase: 127307342, 127315802, 127328655, 127331295, 127332969, 127335249.
* Very-long-chain acyl-CoA <=> Very-long-chain trans-2,3-dehydroacyl-CoA. Very-long-chain acyl-CoA + NADP+ <=> Very-long-chain trans-2,3-dehydroacyl-CoA + NADPH + H+ (R10828, EC 1.3.1.93). Catalysed by very-long-chain enoyl-CoA reductase: 127340592.
* 1,3-Diaminopropane <=> 3-Aminopropanal. 1,3-Diaminopropane + Oxygen + H2O <=> 3-Aminopropanal + Ammonia + Hydrogen peroxide (R03139, EC 1.4.3.21). Catalysed by primary-amine oxidase: 127307342, 127315802, 127328655, 127331295, 127332969, 127335249.
* (S)-4-Hydroxymandelonitrile <=> Dhurrin. Dhurrin + H2O <=> (S)-4-Hydroxymandelonitrile + beta-D-Glucose (R10035, EC 3.2.1.21). Catalysed by beta-glucosidase: 127296516, 127298307, 127302380, 127302383, 127302612, 127312261, 127316848, 127317107, 127317197, 127318726, 127335238, 127335239, 127335243, 127342326, 127344286, 127344847, 127344848, 127345029, 127345030, 127345031, 127345511, 127345513, 127345514, 127347343, 139829714; beta-glucosidase: 127292836, 127292839, 127292840, 127292842, 127292844, 127292845, 127306368, 127306370, 127314089, 127322773, 127342296, 127344545; beta-glucosidase: 127293254, 127293258, 127293314, 127311509, 127331824, 127335541, 127335542, 127335577, 127335579, 127335580, 127335585, 127335586, 127340828, 127348490, 139829854.
* Sphinganine <=> Sphinganine 1-phosphate. ATP + Sphinganine <=> ADP + Sphinganine 1-phosphate (R02976, EC 2.7.1.91). Catalysed by sphingosine kinase: 127333076, 127344034.
* Sphinganine 1-phosphate <=> Ethanolamine phosphate. Sphinganine 1-phosphate <=> Ethanolamine phosphate + Hexadecanal (R02464, EC 4.1.2.27). Catalysed by sphinganine-1-phosphate aldolase: 127334446.
* Sphinganine <=> Dihydroceramide. Dihydroceramide + H2O <=> Fatty acid + Sphinganine (R06518, EC 3.5.1.23). Catalysed by dihydroceramidase: 127293315; neutral ceramidase: 127343011.
* Dihydroceramide <=> Phytoceramide. Dihydroceramide + 2 Ferrocytochrome b5 + Oxygen + 2 H+ <=> Phytoceramide + 2 Ferricytochrome b5 + H2O (R06526, EC 1.14.18.5). Catalysed by sphinganine C4-monooxygenase: 127306119, 127316057, 127317571, 127328424, 127338511, 127348807.
* Sphinganine <=> Phytosphingosine. Sphinganine + 2 Ferrocytochrome b5 + Oxygen + 2 H+ <=> Phytosphingosine + 2 Ferricytochrome b5 + H2O (R06525, EC 1.14.18.5). Catalysed by sphinganine C4-monooxygenase: 127306119, 127316057, 127317571, 127328424, 127338511, 127348807.
* Phytosphingosine <=> Phytoceramide. Phytoceramide + H2O <=> Fatty acid + Phytosphingosine (R06528, EC 3.5.1.23). Catalysed by neutral ceramidase: 127343011.
* N-Acylsphingosine <=> Ceramide 1-phosphate. ATP + N-Acylsphingosine <=> ADP + Ceramide 1-phosphate (R01495, EC 2.7.1.138). Catalysed by ceramide kinase: 127306816.
* N-Acylsphingosine <=> Sphingosine. Acyl-CoA + Sphingosine <=> CoA + N-Acylsphingosine (R01496, EC 2.3.1.291, 2.3.1.297). Catalysed by very-long-chain ceramide synthase: 127295695, 127301185, 127306302, 127326432; ceramide synthase: 127296125.
* N-Acylsphingosine <=> Glucosylceramide. Glucosylceramide + H2O <=> D-Glucose + N-Acylsphingosine (R01498, EC 3.2.1.45). Catalysed by non-lysosomal glucosylceramidase: 127294018, 127300177, 127314242, 127314247, 127333498.
* S-(Hydroxymethyl)glutathione <=> S-Formylglutathione. S-(Hydroxymethyl)glutathione + NAD+ <=> S-Formylglutathione + NADH + H+ (R06983, EC 1.1.1.284). Catalysed by S-(hydroxymethyl)glutathione dehydrogenase / alcohol dehydrogenase: 127297044, 127297048, 127305373, 127332601, 127332602.
* S-Formylglutathione <=> Formate. S-Formylglutathione + H2O <=> Formate + Glutathione (R00527, EC 3.1.2.12). Catalysed by S-formylglutathione hydrolase: 127345663.
* (GlcNAc)2 (Man)5 (Asn)1 <=> (GlcNAc)3 (Man)5 (Asn)1. UDP-N-acetyl-D-glucosamine + G00012 <=> UDP + G00013 (R05983, EC 2.4.1.101). Catalysed by alpha-1,3-mannosyl-glycoprotein beta-1,2-N-acetylglucosaminyltransferase: 127314565.
* D-Galacturonate <=> 1-Phospho-alpha-D-galacturonate. ATP + D-Galacturonate <=> ADP + 1-Phospho-alpha-D-galacturonate (R01980, EC 2.7.1.44). Catalysed by galacturonokinase: 127336290.
* Molybdoenzyme molybdenum cofactor <=> Thio-molybdenum cofactor. Molybdoenzyme molybdenum cofactor + L-Cysteine + Reduced acceptor + H+ <=> Thio-molybdenum cofactor + L-Alanine + H2O + Acceptor (R11583, EC 2.8.1.9). Catalysed by molybdenum cofactor sulfurtransferase: 127312014.
* Dopamine <=> 3,4-Dihydroxyphenylacetaldehyde. Dopamine + H2O + Oxygen <=> 3,4-Dihydroxyphenylacetaldehyde + Ammonia + Hydrogen peroxide (R04300, EC 1.4.3.21). Catalysed by primary-amine oxidase: 127307342, 127315802, 127328655, 127331295, 127332969, 127335249.
* gamma-L-Glutamyl-L-cysteine <=> 5-Oxoproline + L-Cysteine (R02743, EC 4.3.2.9). Catalysed by gamma-glutamylcyclotransferase, plant: 127312657, 127335044.
* 5-Oxoproline <=> L-Glutamate. ATP + 5-Oxoproline + 2 H2O <=> ADP + Orthophosphate + L-Glutamate (R00251, EC 3.5.2.9). Catalysed by 5-oxoprolinase (ATP-hydrolysing): 127306560.
* Propanoate <=> Propanoyl-CoA. ATP + Propanoate + CoA <=> AMP + Diphosphate + Propanoyl-CoA (R00925, EC 6.2.1.1). Catalysed by acetyl-CoA synthetase: 127321113, 127334656.
* D-Tagatose 6-phosphate <=> D-Tagatose 1,6-bisphosphate. D-Tagatose 6-phosphate + ATP <=> D-Tagatose 1,6-bisphosphate + ADP (R03236, EC 2.7.1.11). Catalysed by 6-phosphofructokinase 1: 127295467, 127301205, 127301588, 127301680, 127311251, 127326533, 127335207, 127341515, 127343784.
* D-Tagatose 6-phosphate <=> D-Tagatose 1,6-bisphosphate. CTP + D-Tagatose 6-phosphate <=> CDP + D-Tagatose 1,6-bisphosphate (R03237, EC 2.7.1.11). Catalysed by 6-phosphofructokinase 1: 127295467, 127301205, 127301588, 127301680, 127311251, 127326533, 127335207, 127341515, 127343784.
* D-Tagatose 6-phosphate <=> D-Tagatose 1,6-bisphosphate. UTP + D-Tagatose 6-phosphate <=> UDP + D-Tagatose 1,6-bisphosphate (R03238, EC 2.7.1.11). Catalysed by 6-phosphofructokinase 1: 127295467, 127301205, 127301588, 127301680, 127311251, 127326533, 127335207, 127341515, 127343784.
* D-Tagatose 6-phosphate <=> D-Tagatose 1,6-bisphosphate. ITP + D-Tagatose 6-phosphate <=> IDP + D-Tagatose 1,6-bisphosphate (R03239, EC 2.7.1.11). Catalysed by 6-phosphofructokinase 1: 127295467, 127301205, 127301588, 127301680, 127311251, 127326533, 127335207, 127341515, 127343784.
* 1D-myo-Inositol 1,4-bisphosphate <=> myo-Inositol 4-phosphate. 1D-myo-Inositol 1,4-bisphosphate + H2O <=> myo-Inositol 4-phosphate + Orthophosphate (R03393, EC 3.1.3.57). Catalysed by 3'(2'), 5'-bisphosphate nucleotidase / inositol polyphosphate 1-phosphatase: 127299634.
* myo-Inositol 4-phosphate <=> myo-Inositol. myo-Inositol 4-phosphate + H2O <=> myo-Inositol + Orthophosphate (R01186, EC 3.1.3.25). Catalysed by myo-inositol-1(or 4)-monophosphatase: 127307973; inositol-phosphate phosphatase / L-galactose 1-phosphate phosphatase: 127323229; inositol-phosphate phosphatase / L-galactose 1-phosphate phosphatase / histidinol-phosphatase: 127342405.
* D-myo-Inositol 1,4,5-trisphosphate <=> 1D-myo-Inositol 1,3,4,5-tetrakisphosphate. 1D-myo-Inositol 1,3,4,5-tetrakisphosphate + H2O <=> D-myo-Inositol 1,4,5-trisphosphate + Orthophosphate (R03434, EC 3.1.3.62). Catalysed by multiple inositol-polyphosphate phosphatase / 2,3-bisphosphoglycerate 3-phosphatase: 127319677, 127319681.
* 1D-myo-Inositol 1,3,4,5-tetrakisphosphate <=> 1D-myo-Inositol 1,3,4-trisphosphate. ATP + 1D-myo-Inositol 1,3,4-trisphosphate <=> ADP + 1D-myo-Inositol 1,3,4,5-tetrakisphosphate (R03428, EC 2.7.1.159). Catalysed by inositol-1,3,4-trisphosphate 5/6-kinase / inositol-tetrakisphosphate 1-kinase: 127293068, 127294426, 127296312, 127298034, 127312697, 127317861; inositol-1,3,4-trisphosphate 5/6-kinase: 127302451.
* D-myo-Inositol 1,4,5-trisphosphate <=> 1D-myo-Inositol 1,4,5,6-tetrakisphosphate. ATP + D-myo-Inositol 1,4,5-trisphosphate <=> ADP + 1D-myo-Inositol 1,4,5,6-tetrakisphosphate (R05800, EC 2.7.1.151). Catalysed by inositol-polyphosphate multikinase: 127334654.
* 1D-myo-Inositol 1,4,5,6-tetrakisphosphate <=> 1D-myo-Inositol 1,3,4,5,6-pentakisphosphate. ATP + 1D-myo-Inositol 1,4,5,6-tetrakisphosphate <=> ADP + 1D-myo-Inositol 1,3,4,5,6-pentakisphosphate (R05801, EC 2.7.1.151). Catalysed by inositol-polyphosphate multikinase: 127334654.
* 1D-myo-Inositol 3-phosphate <=> myo-Inositol. ATP + myo-Inositol <=> ADP + 1D-myo-Inositol 3-phosphate (R07279, EC 2.7.1.64). Catalysed by 1D-myo-inositol 3-kinase: 127293657.
* Agmatine <=> N-Carbamoylputrescine. Agmatine + H2O <=> N-Carbamoylputrescine + Ammonia (R01416, EC 3.5.3.12). Catalysed by agmatine deiminase: 127335180, 127335181.
* N-Carbamoylputrescine <=> Putrescine. N-Carbamoylputrescine + H2O <=> Putrescine + CO2 + Ammonia (R01152, EC 3.5.1.53). Catalysed by N-carbamoylputrescine amidase: 127334604.
* 4-Aminobutyraldehyde <=> 4-Aminobutanoate. 4-Aminobutyraldehyde + NADP+ + H2O <=> 4-Aminobutanoate + NADPH + H+ (R01986, EC 1.2.1.3). Catalysed by aldehyde dehydrogenase (NAD+): 127294803, 127299665, 127306282, 127306899, 127306903, 127317280, 127331418, 127335770; aldehyde dehydrogenase family 7 member A1: 127301419.
* 4-Aminobutyraldehyde <=> 4-Aminobutanoate. 4-Aminobutyraldehyde + NAD+ + H2O <=> 4-Aminobutanoate + NADH + H+ (R02549, EC 1.2.1.3). Catalysed by aldehyde dehydrogenase (NAD+): 127294803, 127299665, 127306282, 127306899, 127306903, 127317280, 127331418, 127335770; aldehyde dehydrogenase family 7 member A1: 127301419.
* N-Methylputrescine <=> 1-Methylpyrrolinium. N-Methylputrescine + Oxygen + H+ <=> 1-Methylpyrrolinium + Hydrogen peroxide + Ammonia (R04027, EC 1.4.3.21). Catalysed by primary-amine oxidase: 127307342, 127315802, 127328655, 127331295, 127332969, 127335249.
* Spermidine <=> 1,3-Diaminopropane + 4-Aminobutyraldehyde. Spermidine + Oxygen + H2O <=> 1,3-Diaminopropane + 4-Aminobutyraldehyde + Hydrogen peroxide (R01914, EC 1.5.3.14). Catalysed by polyamine oxidase: 127297081, 127297082, 127313076, 127317260, 127331799.
* Spermidine <=> Putrescine. Spermidine + Oxygen + H2O <=> Putrescine + 3-Aminopropanal + Hydrogen peroxide (R09077, EC 1.5.3.17). Catalysed by polyamine oxidase: 127337065, 127337225, 127337227.
* 3,4-Dihydroxymandelaldehyde <=> 3,4-Dihydroxyphenylethyleneglycol. 3,4-Dihydroxyphenylethyleneglycol + NAD+ <=> 3,4-Dihydroxymandelaldehyde + NADH + H+ (R04880, EC 1.1.1.1). Catalysed by alcohol dehydrogenase: 127306969, 127345651; S-(hydroxymethyl)glutathione dehydrogenase / alcohol dehydrogenase: 127297044, 127297048, 127305373, 127332601, 127332602; alcohol dehydrogenase class-P: 127306969, 127345651, 127294100, 127294101, 127294103, 127294104, 127294105, 127326240, 127331230, 127331235.
* L-Glutamate 5-semialdehyde <=> L-Glutamate. L-Glutamate 5-semialdehyde + NAD+ + H2O <=> L-Glutamate + NADH + H+ (R00245, EC 1.2.1.88). Catalysed by 1-pyrroline-5-carboxylate dehydrogenase: 127325217.
* 3'-Phosphoadenylyl sulfate <=> Adenylyl sulfate. 3'-Phosphoadenylyl sulfate + H2O <=> Adenylyl sulfate + Orthophosphate (R00508, EC 3.1.3.7). Catalysed by 3'(2'), 5'-bisphosphate nucleotidase: 127299104, 127305489, 127333100; 3'(2'), 5'-bisphosphate nucleotidase / inositol polyphosphate 1-phosphatase: 127299634.
* alpha-D-Galactose 1-phosphate <=> UDP-alpha-D-galactose. UTP + alpha-D-Galactose 1-phosphate <=> Diphosphate + UDP-alpha-D-galactose (R00502, EC 2.7.7.64). Catalysed by UDP-sugar pyrophosphorylase: 127312522, 127324064.
* UDP-L-arabinose <=> UDP-L-arabinofuranose (R09009, EC 5.4.99.30). Catalysed by reversibly glycosylated polypeptide / UDP-arabinopyranose mutase: 127295023, 127322833, 127326683, 127336805, 127343730.
* Arabinan <=> L-Arabinose. Arabinan + H2O <=> Arabinan + L-Arabinose (R01762, EC 3.2.1.55). Catalysed by alpha-L-arabinofuranosidase: 127294759, 127294767, 127294791, 127295520, 127299960, 127299962, 127331441.
* UDP-D-galacturonate <=> Pectin. n UDP-D-galacturonate <=> n UDP + Pectin (R05191, EC 2.4.1.43). Catalysed by alpha-1,4-galacturonosyltransferase: 127293406, 127295225, 127295429, 127300018, 127302016, 127302580, 127306115, 127306455, 127313657, 127316948, 127317569, 127328654, 127331483, 127332482, 127334144, 127336991.
* Lactose <=> alpha-D-Glucose + D-Galactose. Lactose + H2O <=> alpha-D-Glucose + D-Galactose (R01678, EC 3.2.1.23). Catalysed by beta-galactosidase: 127345818; beta-galactosidase: 127325058.
* UDP-alpha-D-galactose <=> alpha-D-Galactosyl-(1->3)-1D-myo-inositol. UDP-alpha-D-galactose + myo-Inositol <=> UDP + alpha-D-Galactosyl-(1->3)-1D-myo-inositol (R01192, EC 2.4.1.123). Catalysed by inositol 3-alpha-galactosyltransferase: 127295541, 127331431, 127331432, 127331709, 127339094.
* alpha-D-Galactosyl-(1->3)-1D-myo-inositol <=> Raffinose. alpha-D-Galactosyl-(1->3)-1D-myo-inositol + Sucrose <=> myo-Inositol + Raffinose (R02411, EC 2.4.1.82). Catalysed by raffinose synthase: 127293915, 127316953, 127318034, 127341208, 139829693.
* Raffinose <=> Sucrose. Raffinose + H2O <=> D-Galactose + Sucrose (R01103, EC 3.2.1.22). Catalysed by alpha-galactosidase: 127301916, 127301976, 127301986, 127303726, 127322487, 127331507, 127333586.
* Raffinose <=> Melibiose. Raffinose + H2O <=> Melibiose + D-Fructose (R02410, EC 3.2.1.26). Catalysed by beta-fructofuranosidase: 127292971, 127308356, 127308358, 127334603, 127334743, 127334744, 127335749, 127336737; beta-fructofuranosidase: 127294201, 127295547, 127308611, 127327001, 127334536, 127334629, 127334873.
* Melibiose <=> D-Glucose. Melibiose + H2O <=> D-Galactose + D-Glucose (R01101, EC 3.2.1.22). Catalysed by alpha-galactosidase: 127301916, 127301976, 127301986, 127303726, 127322487, 127331507, 127333586.
* Raffinose <=> Stachyose. alpha-D-Galactosyl-(1->3)-1D-myo-inositol + Raffinose <=> myo-Inositol + Stachyose (R03418, EC 2.4.1.67). Catalysed by stachyose synthetase: 127327949.
* Stachyose <=> D-Gal alpha 1->6D-Gal alpha 1->6D-Glucose. Stachyose + H2O <=> D-Gal alpha 1->6D-Gal alpha 1->6D-Glucose + D-Fructose (R03635, EC 3.2.1.26). Catalysed by beta-fructofuranosidase: 127292971, 127308356, 127308358, 127334603, 127334743, 127334744, 127335749, 127336737; beta-fructofuranosidase: 127294201, 127295547, 127308611, 127327001, 127334536, 127334629, 127334873.
* D-Gal alpha 1->6D-Gal alpha 1->6D-Glucose <=> D-Galactose. D-Gal alpha 1->6D-Gal alpha 1->6D-Glucose + H2O <=> D-Galactose + Melibiose (R05549, EC 3.2.1.22). Catalysed by alpha-galactosidase: 127301916, 127301976, 127301986, 127303726, 127322487, 127331507, 127333586.
* Raffinose <=> Stachyose. Stachyose + H2O <=> Raffinose + D-Galactose (R03634, EC 3.2.1.22). Catalysed by alpha-galactosidase: 127301916, 127301976, 127301986, 127303726, 127322487, 127331507, 127333586.
* 1-Alkyl-2-acylglycerol <=> 1-Alkyl-2-acylglycerophosphoethanolamine. CDP-ethanolamine + 1-Alkyl-2-acylglycerol <=> CMP + 1-Alkyl-2-acylglycerophosphoethanolamine (R06364, EC 2.7.8.1). Catalysed by ethanolaminephosphotransferase: 127308713, 127317814.
* sn-Glycerol 3-phosphate <=> Glycerol. sn-Glycerol 3-phosphate + H2O <=> Glycerol + Orthophosphate (R00841, EC 3.1.3.21). Catalysed by (DL)-glycerol-3-phosphatase: 127301097.
* sn-Glycerol 3-phosphate <=> Glycerone phosphate. sn-Glycerol 3-phosphate + NAD+ <=> Glycerone phosphate + NADH + H+ (R00842, EC 1.1.1.8). Catalysed by glycerol-3-phosphate dehydrogenase (NAD+): 127318079, 127327360, 127344143, 127345661, 127346213.
* sn-Glycerol 3-phosphate <=> Glycerol. ATP + Glycerol <=> ADP + sn-Glycerol 3-phosphate (R00847, EC 2.7.1.30). Catalysed by glycerol kinase: 127336910.
* sn-Glycerol 3-phosphate <=> Glycerone phosphate. sn-Glycerol 3-phosphate + FAD <=> Glycerone phosphate + FADH2 (R00848, EC 1.1.5.3). Catalysed by glycerol-3-phosphate dehydrogenase: 127331200.
* 2-Acetyl-1-alkyl-sn-glycero-3-phosphocholine <=> 1-Organyl-2-lyso-sn-glycero-3-phosphocholine. Acetyl-CoA + 1-Organyl-2-lyso-sn-glycero-3-phosphocholine <=> CoA + 2-Acetyl-1-alkyl-sn-glycero-3-phosphocholine (R03437, EC 2.3.1.67). Catalysed by lysophosphatidylcholine acyltransferase / lyso-PAF acetyltransferase: 127312904, 127317668, 127317691, 127342629; lysophospholipid acyltransferase: 127306691.
* 1-Organyl-2-lyso-sn-glycero-3-phosphocholine <=> 1-Radyl-2-acyl-sn-glycero-3-phosphocholine. Acyl-CoA + 1-Organyl-2-lyso-sn-glycero-3-phosphocholine <=> CoA + 1-Radyl-2-acyl-sn-glycero-3-phosphocholine (R03438, EC 2.3.1.23). Catalysed by lysophosphatidylcholine acyltransferase / lyso-PAF acetyltransferase: 127312904, 127317668, 127317691, 127342629.
* 1-Organyl-2-lyso-sn-glycero-3-phosphocholine <=> 1-Radyl-2-acyl-sn-glycero-3-phosphocholine. 1-Radyl-2-acyl-sn-glycero-3-phosphocholine + H2O <=> 1-Organyl-2-lyso-sn-glycero-3-phosphocholine + Carboxylate (R07387, EC 3.1.1.4). Catalysed by secretory phospholipase A2: 127293233; TAG lipase / steryl ester hydrolase / phospholipase A2 / LPA acyltransferase: 127336270, 127343989.
* 1,2-Diacyl-sn-glycerol <=> Phosphatidate. ATP + 1,2-Diacyl-sn-glycerol <=> ADP + Phosphatidate (R02240, EC 2.7.1.107). Catalysed by diacylglycerol kinase (ATP): 127299117, 127300749, 127301078, 127305638, 127326266, 127332517, 127337039, 127344045.
* 1,2-Diacyl-3-beta-D-galactosyl-sn-glycerol <=> 1,2-Diacyl-sn-glycerol. UDP-alpha-D-galactose + 1,2-Diacyl-sn-glycerol <=> UDP + 1,2-Diacyl-3-beta-D-galactosyl-sn-glycerol (R02691, EC 2.4.1.46). Catalysed by 1,2-diacylglycerol 3-beta-galactosyltransferase: 127301516, 127305230, 127331070.
* 1,2-Diacyl-sn-glycerol <=> Triacylglycerol. Phospholipid + 1,2-Diacyl-sn-glycerol <=> Lysophospholipid + Triacylglycerol (R05333, EC 2.3.1.158). Catalysed by phospholipid:diacylglycerol acyltransferase: 127301758.
* 1,2-Diacyl-3-beta-D-galactosyl-sn-glycerol <=> Digalactosyl-diacylglycerol. 1,2-Diacyl-3-beta-D-galactosyl-sn-glycerol + UDP-alpha-D-galactose <=> Digalactosyl-diacylglycerol + UDP (R04469, EC 2.4.1.241). Catalysed by digalactosyldiacylglycerol synthase: 127294277, 127296055, 127296497, 127334584, 127334777.
* 1,2-Diacyl-3-beta-D-galactosyl-sn-glycerol <=> 1,2-Diacyl-3-O-[beta-D-galactosyl-(1->6)-beta-D-galactosyl]-sn-glycerol. 2 1,2-Diacyl-3-beta-D-galactosyl-sn-glycerol <=> 1,2-Diacyl-3-O-[beta-D-galactosyl-(1->6)-beta-D-galactosyl]-sn-glycerol + 1,2-Diacyl-sn-glycerol (R04472, EC 2.4.1.184). Catalysed by galactolipid galactosyltransferase: 127294580.
* delta-Carotene <=> epsilon-Carotene (R07840, EC 5.5.1.18). Catalysed by lycopene epsilon-cyclase: 127342743.
* 3-(Methylthio)propanoate <=> 1,2-Dihydroxy-5-(methylthio)pent-1-en-3-one. 1,2-Dihydroxy-5-(methylthio)pent-1-en-3-one + Oxygen <=> 3-(Methylthio)propanoate + Formate + CO (R07363, EC 1.13.11.53). Catalysed by 1,2-dihydroxy-3-keto-5-methylthiopentene dioxygenase: 127293970, 127296825, 127298961, 127299449, 139829878.
* Phytic acid <=> 1-Diphosinositol pentakisphosphate. ATP + Phytic acid <=> ADP + 1-Diphosinositol pentakisphosphate (R05799, EC 2.7.4.24). Catalysed by inositol-hexakisphosphate/diphosphoinositol-pentakisphosphate 1-kinase: 127293396, 127344011.
* 5-PP-InsP5 <=> 1D-myo-Inositol 1,5-bis(diphosphate) 2,3,4,6-tetrakisphosphate. ATP + 5-PP-InsP5 <=> ADP + 1D-myo-Inositol 1,5-bis(diphosphate) 2,3,4,6-tetrakisphosphate (R08964, EC 2.7.4.24). Catalysed by inositol-hexakisphosphate/diphosphoinositol-pentakisphosphate 1-kinase: 127293396, 127344011.
* Pelargonidin <=> Pelargonidin 3-O-glucoside + UDP. Pelargonidin + UDP-glucose <=> Pelargonidin 3-O-glucoside + UDP (R06534, EC 2.4.1.115). Catalysed by anthocyanidin 3-O-glucosyltransferase: 127311709, 127317887, 127336551.
* Lactosylceramide <=> Globotriaosylceramide. H2O + Globotriaosylceramide <=> D-Galactose + Lactosylceramide (R05961, EC 3.2.1.22). Catalysed by alpha-galactosidase: 127301916, 127301976, 127301986, 127303726, 127322487, 127331507, 127333586.
* Globotriaosylceramide <=> Globoside. H2O + Globoside <=> N-Acetyl-D-galactosamine + Globotriaosylceramide (R05963, EC 3.2.1.52). Catalysed by hexosaminidase: 127296465, 127313725, 127330069, 127335241, 127343226, 127345102.
* Globoside <=> IV4-alpha-Gal-Gb4Cer. UDP-D-galactose + Globoside <=> UDP + IV4-alpha-Gal-Gb4Cer (R11376, EC 2.4.1.228). Catalysed by lactosylceramide 4-alpha-galactosyltransferase: 127335693.
* NORint <=> NOR2 antigen. UDP-D-galactose + NORint <=> UDP + NOR2 antigen (R11377, EC 2.4.1.228). Catalysed by lactosylceramide 4-alpha-galactosyltransferase: 127335693.
* GM2 <=> GM1. GM1 + H2O <=> GM2 + D-Galactose (R06010, EC 3.2.1.23). Catalysed by beta-galactosidase: 127325058.
* GM3 <=> GM2. GM2 + H2O <=> GM3 + N-Acetyl-D-galactosamine (R06004, EC 3.2.1.52). Catalysed by hexosaminidase: 127296465, 127313725, 127330069, 127335241, 127343226, 127345102.
* Pectate <=> D-Galacturonate. Pectate + H2O <=> D-Galacturonate + Pectate (R01982, EC 3.2.1.15, 3.2.1.67). Catalysed by polygalacturonase: 127293683, 127293980, 127310619, 127329367, 127330406, 127341175, 127341177, 127341179, 127342763, 127345096, 127347211, 127347808, 127347809, 127347816, 127348314, 127348315, 127348316, 127348317, 127348318, 127349033, 127349099; galacturan 1,4-alpha-galacturonidase: 127300081, 127307594, 127312725, 127313002, 127313005, 127327015.
* Pectate <=> 4-(4-Deoxy-alpha-D-gluc-4-enuronosyl)-D-galacturonate. Pectate <=> 4-(4-Deoxy-alpha-D-gluc-4-enuronosyl)-D-galacturonate + Pectate (R02361, EC 4.2.2.2). Catalysed by pectate lyase: 127293828, 127295449, 127299248, 127305603, 127307712, 127311354, 127313312, 127330908, 127331316, 127336797, 127344661.
* Choline phosphate <=> Choline. Choline phosphate + H2O <=> Choline + Orthophosphate (R06871, EC 3.1.3.75). Catalysed by phosphoethanolamine/phosphocholine phosphatase: 127321474, 127321481, 127321488, 127321840, 127321842, 127329529, 127343628, 127343629, 139837792.
* Phosphatidylethanolamine <=> Phosphatidate. Phosphatidylethanolamine + H2O <=> Ethanolamine + Phosphatidate (R02051, EC 3.1.4.4). Catalysed by phospholipase D1/2: 127293159, 127293470, 127297346, 127301540, 127302765, 127306919, 127308708, 127313548, 127317492, 127332367, 127333461, 127341186; phospholipase D3/4: 127317588.
* Phosphatidylethanolamine <=> Phosphatidylserine. Phosphatidylethanolamine + L-Serine <=> Phosphatidylserine + Ethanolamine (R07376, EC 2.7.8.29). Catalysed by phosphatidylserine synthase 2: 127327485, 127340803.
* CDP-diacylglycerol <=> Phosphatidylglycerophosphate. CDP-diacylglycerol + sn-Glycerol 3-phosphate <=> CMP + Phosphatidylglycerophosphate (R01801, EC 2.7.8.5). Catalysed by CDP-diacylglycerol---glycerol-3-phosphate 3-phosphatidyltransferase: 127295882.
* Phosphatidylglycerophosphate <=> Phosphatidylglycerol. Phosphatidylglycerophosphate + H2O <=> Phosphatidylglycerol + Orthophosphate (R02029, EC 3.1.3.27). Catalysed by phosphatidylglycerophosphatase: 127344104.
* CDP-diacylglycerol + Phosphatidylglycerol <=> Cardiolipin. Phosphatidylglycerol + CDP-diacylglycerol <=> Cardiolipin + CMP (R02030, EC 2.7.8.41). Catalysed by cardiolipin synthase (CMP-forming): 127344082.
* D-Glucose 6-phosphate <=> D-Glucose. ATP + D-Glucose <=> ADP + D-Glucose 6-phosphate (R00299, EC 2.7.1.1). Catalysed by hexokinase: 127295296, 127299167, 127308758, 127325964, 127326633, 127330934, 127341524, 127343638, 127343804, 127345678, 139829740.
* D-Glucose 6-phosphate <=> D-Fructose 6-phosphate (R00771, EC 5.3.1.9). Catalysed by glucose-6-phosphate isomerase: 127301910, 127343412.
* D-Glucose 6-phosphate <=> 1D-myo-Inositol 3-phosphate (R07324, EC 5.5.1.4). Catalysed by myo-inositol-1-phosphate synthase: 127297077, 127336827.
* Lactosylceramide <=> Glucosylceramide. Lactosylceramide + H2O <=> Glucosylceramide + D-Galactose (R03355, EC 3.2.1.23). Catalysed by beta-galactosidase: 127345818; beta-galactosidase: 127325058.
* Lactosylceramide sulfate <=> Gangliotriaosylceramide-II3 sulfate. Gangliotriaosylceramide-II3 sulfate + H2O <=> Lactosylceramide sulfate + N-Acetyl-D-galactosamine (R12963, EC 3.2.1.52). Catalysed by hexosaminidase: 127296465, 127313725, 127330069, 127335241, 127343226, 127345102.
* Glutathione <=> Cys-Gly. Glutathione + H2O <=> Cys-Gly + L-Glutamate (R00494, EC 3.4.19.13). Catalysed by gamma-glutamyltranspeptidase / glutathione hydrolase / leukotriene-C4 hydrolase: 127335095, 127335096, 127340657.
* Cys-Gly <=> Glycine + L-Cysteine. Cys-Gly + H2O <=> L-Cysteine + Glycine (R00899, EC 3.4.11.1, 3.4.11.2). Catalysed by leucyl aminopeptidase: 127305667; aminopeptidase N: 127315193.
* Glutathione <=> (5-L-Glutamyl)-L-amino acid. Glutathione + L-Amino acid <=> Cys-Gly + (5-L-Glutamyl)-L-amino acid (R01262, EC 2.3.2.2). Catalysed by gamma-glutamyltranspeptidase / glutathione hydrolase / leukotriene-C4 hydrolase: 127335095, 127335096, 127340657.
* (5-L-Glutamyl)-L-amino acid <=> 5-Oxoproline. (5-L-Glutamyl)-L-amino acid <=> 5-Oxoproline + L-Amino acid (R03749, EC 4.3.2.9). Catalysed by gamma-glutamylcyclotransferase, plant: 127312657, 127335044.
* Glutathione <=> R-S-Glutathione. RX + Glutathione <=> Halide + R-S-Glutathione (R03522, EC 2.5.1.18). Catalysed by glutathione S-transferase: 127292513, 127292515, 127292516, 127292522, 127292523, 127293214, 127295899, 127295902, 127295903, 127296759, 127296798, 127297156, 127297157, 127297158, 127297159, 127299413, 127300013, 127301902, 127301919, 127306801, 127306806, 127306944, 127306951, 127306962, 127307736, 127309280, 127310032, 127311274, 127313509, 127313780, 127313868, 127317271, 127317968, 127317970, 127318359, 127327587, 127327590, 127330217, 127330623, 127330882, 127331904, 127332502, 127332503, 127334258, 127334277, 127334284, 127334827, 127334828, 127334829, 127334830, 127334832, 127335454, 127337015, 127337033, 127337238, 127338141, 127338885, 127338888, 127338889, 127338890, 127339679, 127340078, 127340326, 127340401, 127340402, 127340406, 127340408, 127340409, 127340411, 127340413, 127340433, 127340808, 127340814, 127341183, 127341587, 127341588, 127341803, 127342416, 127342637, 127342659, 127342787, 127342788, 127343431, 127343716, 127343717, 127345282, 127345528, 127345529, 127345559, 127345573, 127345755, 127345756, 127345757, 127345758, 127345760, 127345762, 127345765, 127345767, 127345771, 127345951, 127345953, 127345954, 127346780, 127347494, 127347899, 127348368, 127348579, 127348580, 127348997, 139829748, 139829758, 139829759, 139829895, 139829914, 139830125, 139830572, 139838514; glutathione dehydrogenase/transferase: 127317533, 127343142.

Name of this pathway: Metabolic pathways - Lolium perenne (perennial ryegrass)
KEGG pathway lper01100
